Cardiolipin Biosynthesis CL(13:0/13:0/20:0/i-21:0) (SMP0303209)

Organism: Mus musculus
Category: Metabolite Pathway / Metabolic

Description:
Cardiolipin (CL) is an important component of the inner mitochondrial membrane where it constitutes about 20% of the total lipid composition. It is essential for the optimal function of numerous enzymes that are involved in mitochondrial energy metabolism (Wikipedia). Cardiolipin biosynthesis occurs mainly in the mitochondria, but there also exists an alternative synthesis route for CDP-diacylglycerol that takes place in the endoplasmic reticulum. This second route may supplement this pathway. All membrane-localized enzymes are coloured dark green in the image. First, dihydroxyacetone phosphate (or glycerone phosphate) from glycolysis is used by the cytosolic enzyme glycerol-3-phosphate dehydrogenase [NAD(+)] to synthesize sn-glycerol 3-phosphate. Second, the mitochondrial outer membrane enzyme glycerol-3-phosphate acyltransferase esterifies an acyl-group to the sn-1 position of sn-glycerol 3-phosphate to form 1-acyl-sn-glycerol 3-phosphate (lysophosphatidic acid or LPA). Third, the enzyme 1-acyl-sn-glycerol-3-phosphate acyltransferase converts LPA into phosphatidic acid (PA or 1,2-diacyl-sn-glycerol 3-phosphate) by esterifying an acyl-group to the sn-2 position of the glycerol backbone. PA is then transferred to the inner mitochondrial membrane to continue cardiolipin synthesis. Fourth, magnesium-dependent phosphatidate cytidylyltransferase catalyzes the conversion of PA into CDP-diacylglycerol. Fifth, CDP-diacylglycerol--glycerol-3-phosphate 3-phosphatidyltransferase synthesizes phosphatidylglycerophosphate (PGP). Sixth, phosphatidylglycerophosphatase and protein-tyrosine phosphatase dephosphorylates PGP to form phosphatidylglycerol (PG). Last, cardiolipin synthase catalyzes the synthesis of cardiolipin by transferring a phosphatidyl group from a second CDP-diacylglycerol to PG. It requires a divalent metal cation cofactor.

References:
PMID 3027100, PMID 3755721, PMID 3015943, PMID 1721057, PMID 16682971, PMID 16141072